One subsystem of Recon3D (draeger-lab/ModelPolisher), a genome-scale metabolic model of Homo sapiens: 15 reactions and 43 genes.

reaction | equation | compartment | EC | gene rule | PMID
2-Hydroxybutyrate:NAD+ Oxidoreductase | NAD+ + 2-Hydroxybutyrate <=> H+ + NADH + 2-Oxobutanoate | cytosol | 1.1.1.27 | LDHAL6B or LDHC or UEVLD or (LDHB and LDHA) or LDHA or LDHAL6A or LDHB or LDHC | 10108, 21765
Acetate Coenzyme A Ligase (AMP-Forming) | CoA + ATP + Propionate => Propanoyl Coenzyme A + AMP + Diphosphate | mitochondrion | 6.2.1.17 | ACSS1 or ACSS3 | 11150295
Ec:1.2.7.2 | NAD+ + CoA + 2-Oxobutanoate <=> NADH + CO2 + Propanoyl Coenzyme A | mitochondrion | 1.2.7.2 | BCKDHA and BCKDHB and DLD and DBT | 2649080, 283398, 3718468, 9381974
Formation of 2-Methyl-3-Oxo-Valeryl Coa | 2 Propanoyl Coenzyme A <=> CoA + 2-Methyl-3-Oxo-Valeryl Coenzyme A | mitochondrion | 2.3.1.9 | ACAT1 | -
Formation of 2-Methyl-3-Oxo-Valerate | H2O + 2-Methyl-3-Oxo-Valeryl Coenzyme A => H+ + CoA + 2-Methyl-3-Oxo-Valerate | mitochondrion | - | - | -
Acetyl Coenzyme A Synthase (Propionate) | ATP + CoA + Propionate => AMP + Diphosphate + Propanoyl Coenzyme A | cytosol | 6.2.1.16 | ACSS2 or AACS or ACSS2 | 10843999, 12623130
2-Methylcitrate Synthase | H2O + Oxaloacetate + Propanoyl Coenzyme A => H+ + 2-Methylcitrate + CoA | cytosol | 2.3.3.5 | - | 426765, 4507604
Acetoacetate Decarboxylation (Irreversible), Mitochondrial | H+ + Acetoacetate => CO2 + Acetone | mitochondrion | 4.1.1.4 | - | -
3-Hydroxypropanoate:NAD+ Oxidoreductase | NAD+ + 3-Hydroxypropionate => H+ + NADH + 3-Oxopropanoate | mitochondrion | 1.1.1.59 | - | 13672942
Methylmalonate-Semialdehyde Dehydrogenase (Malonic Semialdehyde), Mitochondrial | NAD+ + CoA + 3-Oxopropanoate => NADH + CO2 + Acetyl Coenzyme A | mitochondrion | 1.2.1.27 | ALDH6A1 | 10947204, 1527093, 6418146
Acetate Coenzyme A Ligase (ADP-Forming) | ATP + CoA + Propionate => ADP + Orthophosphate + Propanoyl Coenzyme A | cytosol | 6.2.1.13 | ACSS2 or ACSS2 | 10843999
Acetoacetyl Coenzyme A:Acetate Coa-Transferase | ATP + CoA + Acetoacetate => AMP + Diphosphate + Acetoacetyl Coenzyme A | cytosol | 6.2.1.16 | AACS | 12623130
Formation of 2-Methyl-3-Hydroxy-Valerate | H+ + NADH + 2-Methyl-3-Oxo-Valerate <=> NAD+ + 2-Methyl-3-Hydroxy-Valerate | cytosol | - | - | -
3-Oxopropionyl Coenzyme A:NAD+ Oxidoreductase | 2 H+ + NADPH + Malonyl Coenzyme A <=> H2O + NADP+ + 3-Oxopropionyl Coenzyme A | mitochondrion | 1.14.14.1 | - | -
HMR 9804 | NADP+ + 3-Hydroxypropanoyl Coenzyme A <=> H+ + NADPH + 3-Oxopropionyl Coenzyme A | mitochondrion | 1.1.1.- | HSD17B14 or HSD3B7 or DHRS2 or HTATIP2 or HSD17B8 or RDH10 or MDH1B or RDH12 or CBR4 or CTBP1 or RDH13 or BDH2 or HSD11B1L or SDR9C7 or SDR16C5 or HSD11B2 or SDR42E2 or SDR42E1 or WWOX or AKR1C1 or AKR1C8 or ADH5 or AKR1B10 or HSD17B11 or AKR1C4 or HSD17B8 or HSD17B8 or AKR1B15 or HSD17B8 or HSD17B8 or HSD17B8 or RDH14 | -

Genes: LDHAL6B, LDHC, UEVLD, LDHB, LDHA, LDHAL6A, ACSS1, ACSS3, ACSS2, AACS, ALDH6A1, BCKDHA, BCKDHB, DLD, DBT, ACAT1, HSD17B14, HSD3B7, DHRS2, HTATIP2, HSD17B8, RDH10, MDH1B, RDH12, CBR4, CTBP1, RDH13, BDH2, HSD11B1L, SDR9C7, SDR16C5, HSD11B2, SDR42E2, SDR42E1, WWOX, AKR1C1, AKR1C8, ADH5, AKR1B10, HSD17B11, AKR1C4, AKR1B15, RDH14

Subsystem: Propanoate metabolism